# De Novo Triacylglycerol Biosynthesis TG(16:1(9Z)/20:3(5Z,8Z,11Z)/18:4(6Z,9Z,12Z,15Z)) (PW172504)

Organism: Rattus norvegicus
Category: Metabolic
Propagated by homology from PW022273

## Reactions among these elements
1. Dihydroxyacetone phosphate + NADH => Glycerol 3-phosphate + NAD; catalyst: Glycerol-3-phosphate dehydrogenase [NAD(+)], cytoplasmic
2. Palmitoleyl-CoA + Glycerol 3-phosphate => Coenzyme A + LysoPA(16:1(9Z)/0:0); catalyst: Glycerol-3-phosphate acyltransferase (Gpat2), glycerol-3-phosphate acyltransferase
3. LysoPA(16:1(9Z)/0:0) + Meadoyl-CoA => Coenzyme A + PA(16:1(9Z)/20:3(5Z,8Z,11Z)); catalyst: 1-Acyl-sn-glycerol-3-phosphate acyltransferase
4. PA(16:1(9Z)/20:3(5Z,8Z,11Z)) + Water => DG(16:1(9Z)/20:3(5Z,8Z,11Z)/0:0) + Phosphate; catalyst: Phosphatidate phosphatase
5. DG(16:1(9Z)/20:3(5Z,8Z,11Z)/0:0) + Stearidonoyl-CoA => TG(16:1(9Z)/20:3(5Z,8Z,11Z)/18:4(6Z,9Z,12Z,15Z)) + Coenzyme A; catalyst: Diacylglycerol O-acyltransferase

## Proteins
Glycerol-3-phosphate dehydrogenase [NAD(+)], cytoplasmic (Gpd1, Q5I0F4)

## Metabolites
Coenzyme A; DG(16:1(9Z)/20:3(5Z,8Z,11Z)/0:0); Dihydroxyacetone phosphate; Glycerol 3-phosphate; Hydrogen Ion; LysoPA(16:1(9Z)/0:0); Meadoyl-CoA; NAD; NADH; PA(16:1(9Z)/20:3(5Z,8Z,11Z)); Palmitoleyl-CoA; Phosphate; Stearidonoyl-CoA; TG(16:1(9Z)/20:3(5Z,8Z,11Z)/18:4(6Z,9Z,12Z,15Z)); Water

## Description
A triglyceride (TG, triacylglycerol, TAG, or triacylglyceride) is an ester derived from glycerol and three fatty acids. Triglycerides are the main constituents of body fat in humans and other animals, as well as vegetable fat. They are also present in the blood to enable the bidirectional transference of adipose fat and blood glucose from the liver, and are a major component of human skin oils. (Wikipedia) De novo biosynthesis of triglycerides is also known as the phosphatidic acid pathway, and it is mainly associated with the liver and adipose tissue. All membrane-localized enzymes are coloured dark green in the image. First, dihydroxyacetone phosphate (or glycerone phosphate) from glycolysis is used by the cytosolic enzyme glycerol-3-phosphate dehydrogenase [NAD(+)] to synthesize sn-glycerol 3-phosphate. Second, the mitochondrial outer membrane enzyme glycerol-3-phosphate acyltransferase esterifies an acyl-group to the sn-1 position of sn-glycerol 3-phosphate to form 1-acyl-sn-glycerol 3-phosphate (lysophosphatidic acid or LPA). The next three steps are localized to the endoplasmic reticulum membrane. The enzyme 1-acyl-sn-glycerol-3-phosphate acyltransferase converts LPA into phosphatidic acid (1,2-diacyl-sn-glycerol 3-phosphate) by esterifying an acyl-group to the sn-2 position of the glycerol backbone. Next, magnesium-dependent phosphatidate phosphatase catalyzes the conversion of phosphatidic acid into diacylglycerol. Last, the enzyme diacylglycerol O-acyltransferase synthesizes triacylglycerol from diacylglycerol and a fatty acyl-CoA.